One subsystem of . (ModelSEED/MicrobiomeNotebooks), a genome-scale metabolic model of Clostridiales bacterium: 7 reactions and 9 genes.
The model file names no subsystems; reactions are grouped by the subsystem or pathway that their identifiers have in BiGG, VMH, KEGG or MetaCyc, so a group may be only a fragment of its pathway.

1. (3R)-3-Hydroxybutanoyl-CoA hydro-lyase, EC 4.2.1.55
   (R)-3-Hydroxybutanoyl-CoA ⇌ H2O + Crotonyl-CoA  (cytosol)
   Genes: HJBCNJ_16970

2. (R)-Glycerate:NAD+ oxidoreductase, EC 1.1.1.60
   NAD + Glycerate ⇌ NADH + H+ + Tartronate semialdehyde  (cytosol)
   Genes: HJBCNJ_16690

3. (R)-Glycerate:NADP+ oxidoreductase, EC 1.1.1.60
   NADP + Glycerate ⇌ NADPH + H+ + Tartronate semialdehyde  (cytosol)
   Genes: HJBCNJ_16690

4. (R,R)-tartrate hydro-lyase (oxaloacetate-forming), EC 4.2.1.32
   Tartrate → H2O + Oxaloacetate  (cytosol)
   Genes: HJBCNJ_05950 and (HJBCNJ_05935 or HJBCNJ_05940)

5. 4-hydroxy-2-oxoglutarate glyoxylate-lyase (pyruvate-forming), EC 4.1.3.16, 4.1.3.42
   4-Hydroxy-2-oxoglutarate ⇌ Pyruvate + Glyoxalate  (cytosol)
   Genes: (HJBCNJ_14310 or HJBCNJ_16370) and (HJBCNJ_14310 or HJBCNJ_16370)

6. Formate:NAD+ oxidoreductase, EC 1.17.1.9, 1.2.1.2
   NAD + Formate → NADH + CO2  (cytosol)
   Genes: HJBCNJ_08960

7. 2-Phosphoglycolate phosphohydrolase, EC 3.1.3.18
   H2O + 2-Phosphoglycolate → Phosphate + Glycolate  (cytosol)
   Genes: HJBCNJ_10905

Genes: HJBCNJ_16970, HJBCNJ_16690, HJBCNJ_05950, HJBCNJ_05935, HJBCNJ_05940, HJBCNJ_14310, HJBCNJ_16370, HJBCNJ_08960, HJBCNJ_10905

Subsystem: Glyoxylate and dicarboxylate metabolism